output_orthofinder_from_UTI89 (PaulineGHG/aucomana): L-arginine biosynthesis III (via N-acetyl-L-citrulline)
Organism: an organism or community that the file does not name
8 reactions and 9 genes.

- 2-oxoglutarate + N-acetyl-L-ornithine <=> N-acetyl-L-glutamate 5-semialdehyde + L-glutamate in the cytosol. acetylornithine aminotransferase, encoded by SF3378.
- N-acetyl-L-glutamate 5-semialdehyde + NADP+ + phosphate <=> H+ + N-acetylglutamyl-phosphate + NADPH in the cytosol. N-acetyl-gamma-glutamyl-phosphate reductase, encoded by SF4035.
- N-acetyl-L-glutamate + ATP <=> N-acetylglutamyl-phosphate + ADP in the cytosol. acetylglutamate kinase, encoded by SF4036.
- L-glutamate + acetyl-CoA <=> H+ + N-acetyl-L-glutamate + CoA in the cytosol. amino-acid acetyltransferase, encoded by SF2829.
- 2 ATP + hydrogencarbonate + L-glutamine + H2O => L-glutamate + carbamoyl phosphate + 2 ADP + phosphate + 2 H+ in the cytosol. carbamoyl-phosphate synthase, encoded by (SF0030) or (SF0029).
- N-acetyl-L-citrulline + H2O => L-citrulline + acetate in the cytosol. acetylornithine deacetylase, encoded by SF4034.
- L-aspartate + ATP + L-citrulline => H+ + L-arginino-succinate + diphosphate + AMP in the cytosol. argininosuccinate synthetase, encoded by SF3213.
- L-arginino-succinate <=> fumarate + L-arginine in the cytosol. argininosuccinate lyase, encoded by SF4037.

Genes: SF4036, SF3378, SF4037, SF3213, SF0030, SF0029, SF4035, SF2829, SF4034